SRR9275506.asm1 (Gibbons-Lab/2021_microbiome_course_data): Transport, solvent extrusion
Organism: an organism or community that the file does not name
3 reactions and 2 genes.
The model file names no subsystems; reactions are grouped by the subsystem or pathway that their identifiers have in BiGG, VMH, KEGG or MetaCyc, so a group may be only a fragment of its pathway.

1. Chloramphenicol extrusion via ABC system (CMtexabc)
   ATP [cytosol] + Chloramphenicol [cytosol] + H2O [cytosol] => ADP [cytosol] + Chloramphenicol [extracellular space] + H+ [cytosol] + Phosphate [cytosol]
   Genes: k141_28_182

2. Formaldehyde extrusion  pp (FALDtpp2)
   Formaldehyde [cytosol] + H+ [periplasm] => Formaldehyde [periplasm] + H+ [cytosol]
   Genes: k141_35_79

3. Phenylethanol extrusiont via ABC system (PEALtabc)
   ATP [cytosol] + H2O [cytosol] + Phenylethyl alcohol [cytosol] => ADP [cytosol] + H+ [cytosol] + Phenylethyl alcohol [extracellular space] + Phosphate [cytosol]
   Genes: k141_28_182